Exchange and demand reactions in an organism or community that the file does not name
Subsystem of iIS312_Trypomastigote_20260219_7027 (ranaabarghout/kinGEMs), a genome-scale metabolic model of an organism or community that the file does not name. It holds 86 reactions.

Boundary reactions, extracellular space, leaves the system: H2O; CO2; Ammonium; Glycine; O2; H+; Succinate; Acetate; L-Glutamine; L-Arginine; Urea; L-Phenylalanine; L-Isoleucine; L-Histidine; L-Valine; L-Leucine; L-Lysine; D-Alanine; Ergosterol; L-Serine; Uracil; L-Methionine; L-Cysteine; L-Asparagine; Citrate; Reduced glutathione; Hydrogen sulfide; Nicotinate; Nicotinamide; Myo-Inositol; Ammonia; Guanine; Deoxyribose; Thymine; Hypoxanthine.
Boundary reactions, extracellular space, closed by default: L-Proline; L-Glutamate; L-Threonine; B DASH D DASH glucose c; A DASH D DASH glucose c; Phosphate; Glycerol; Glycine; H+; L-Alanine; Succinate; Acetate.
Boundary reactions, extracellular space, enters the system: H2O; L-Proline; L-Glutamate; CO2; Ammonium; O2; L-Threonine; B DASH D DASH glucose c; A DASH D DASH glucose c; L-Aspartate; Phosphate; L-Glutamine; L-Arginine; Urea; L-Phenylalanine; L-Isoleucine; L-Histidine; L-Valine; L-Leucine; L-Lysine; D-Alanine; Ergosterol; L-Serine; Uracil; L-Methionine; L-Cysteine; L-Asparagine; Choline; Citrate; Reduced glutathione; Hydrogen sulfide; Nicotinate; Nicotinamide; Myo-Inositol; Ammonia; Guanine; Deoxyribose; Thymine; Hypoxanthine.